Path2Models BMID000000142717: Galactose metabolism
Organism: Pseudomonas aeruginosa NCGM2.S1
5 reactions and 4 genes.
The model assigns no subsystems; reactions are grouped by the KEGG pathway of their KEGG reaction, so a group may be only a fragment of its pathway. Arrows are two-way because the pipeline did not curate directions.

1. alpha-D-Glucose 1-phosphate 1,6-phosphomutase (MNXR34277_i), EC 5.4.2.10, 5.4.2.2, 5.4.2.5, 5.4.2.6, 5.4.2.8
   alpha-D-glucose 6-phosphate(2-) <=> alpha-D-glucose 1-phosphate(2-)  (intracellular)
   Genes: NCGM2_6087
   KEGG R00959

2. UTP:alpha-D-glucose-1-phosphate uridylyltransferase (MNXR37123_i), EC 2.7.7.9
   H(+) + diphosphate(3-) + UDP-D-glucose(2-) <=> H(+) + UTP (3-) + alpha-D-glucose 1-phosphate(2-)  (intracellular)
   Genes: NCGM2_2998
   KEGG R00289

3. ATP:alpha-D-glucose 6-phosphotransferase (MNXR14890_i), EC 2.7.1.1, 2.7.1.2
   H(+) + alpha-D-glucose 6-phosphate(2-) + ADP <=> ATP + alpha-D-glucose  (intracellular)
   Genes: NCGM2_4307
   KEGG R01786

4. alpha-D-Glucose 6-phosphate phosphohydrolase (MNXR14892_i), EC 3.1.3.9
   H2O + alpha-D-glucose 6-phosphate(2-) <=> phosphate + alpha-D-glucose  (intracellular)
   Genes: NCGM2_4307
   KEGG R01788

5. UDP-glucose 4-epimerase (MNXR55998_i), EC 5.1.3.2
   UDP-D-glucose(2-) <=> UDP-alpha-D-galactose  (intracellular)
   Genes: NCGM2_5269
   KEGG R00291

Genes: NCGM2_6087, NCGM2_4307, NCGM2_2998, NCGM2_5269